One subsystem of KBase model GCF_000299455.1, a genome-scale metabolic model of Escherichia coli O104:H4 str. 2011C-3493: 15 reactions and 11 genes.
The model file names no subsystems; reactions are grouped by the subsystem or pathway that their identifiers have in BiGG, VMH, KEGG or MetaCyc, so a group may be only a fragment of its pathway.

reaction | equation | compartment | EC | gene rule | PMID
5,6,7,8-tetrahydrobiopterin:NAD+ oxidoreductase | NADH + H+ + Dihydrobiopterin <-> NAD + Tetrahydrobiopterin | cytosol | 1.5.1.34, 1.6.99.7 | O3K_18725 | -
5,6,7,8-tetrahydrobiopterin:NADP+ oxidoreductase | NADPH + H+ + Dihydrobiopterin <-> NADP + Tetrahydrobiopterin | cytosol | 1.5.1.34 | O3K_18725 | -
chorismate:L-glutamine aminotransferase | L-Glutamine + Chorismate <-> L-Glutamate + ADC | cytosol | 2.6.1.85 | O3K_02265 or O3K_14030 or O3K_10890 | -
7,8-dihydropteroate:L-glutamate ligase (ADP-forming) | ATP + L-Glutamate + Dihydropteroate -> ADP + Phosphate + H+ + Dihydrofolate | cytosol | 6.3.2.12, 6.3.2.17 | O3K_07920 | -
Tetrahydrofolate:L-glutamate gamma-ligase (ADP-forming) | ATP + L-Glutamate + Tetrahydrofolate -> ADP + Phosphate + H+ + THF-L-glutamate | cytosol | 6.3.2.17 | O3K_07920 | -
4-amino-4-deoxychorismate pyruvate-lyase | ADC -> Pyruvate + H+ + ABEE | cytosol | 4.1.3.38 | O3K_15080 | -
2-amino-4-hydroxy-6-hydroxymethyl-7,8-dihydropteridine-diphosphate:4-aminobenzoate 2-amino-4-hydroxydihydropteridine-6-methenyltransferase | ABEE + 2-Amino-4-hydroxy-6-hydroxymethyl-7-8-dihydropteridinediphosphate -> PPi + H+ + Dihydropteroate | cytosol | 2.5.1.15 | O3K_03055 | -
2-amino-4-hydroxy-6-hydroxymethyl-7,8-dihydropteridine:4-aminobenzoate 2-amino-4-hydroxydihydropteridine-6-methenyltransferase | ABEE + 6-hydroxymethyl dihydropterin <-> H2O + Dihydropteroate | cytosol | 2.5.1.15 | O3K_03055 | -
GTP 8,9-hydrolase | H2O + GTP -> Formamidopyrimidine nucleoside triphosphate | cytosol | 3.5.4.16 | O3K_08680 | -
formamidopyrimidine nucleoside triphosphate amidohydrolase | H2O + Formamidopyrimidine nucleoside triphosphate <-> Formate + H+ + 2,5-Diaminopyrimidine nucleoside triphosphate | cytosol | 3.5.4.16 | O3K_08680 | -
2,5-Diaminopyrimidine nucleoside triphosphate mutase | 2,5-Diaminopyrimidine nucleoside triphosphate <-> 2,5-Diamino-6-(5'-triphosphoryl-3',4'-trihydroxy-2'-oxopentyl)- amino-4-oxopyrimidine | cytosol | 3.5.4.16 | O3K_08680 | -
2-Amino-4-hydroxy-6-(erythro-1,2,3-trihydroxypropyl) dihydropteridine triphosphate hydrolase | 2,5-Diamino-6-(5'-triphosphoryl-3',4'-trihydroxy-2'-oxopentyl)- amino-4-oxopyrimidine -> H2O + 7,8-Dihydroneopterin 3'-triphosphate | cytosol | 3.5.4.16 | O3K_08680 | -
2-Amino-4-hydroxy-6-(erythro-1,2,3-trihydroxypropyl) dihydropteridine triphosphate phosphohydrolase (alkaline optimum) | 3 H2O + 7,8-Dihydroneopterin 3'-triphosphate -> 3 Phosphate + 3 H+ + Dihydroneopterin | cytosol | 3.1.3.1 | O3K_19595 | -
2-amino-4-hydroxy-6-(D-erythro-1,2,3-trihydroxypropyl)-7,8-dihydropteridine glycolaldehyde-lyase | Dihydroneopterin <-> Glycolaldehyde + 6-hydroxymethyl dihydropterin | cytosol | 4.1.2.25 | O3K_03660 | -
ATP:2-amino-4-hydroxy-6-hydroxymethyl-7,8-dihydropteridine 6'-pyrophosphotransferase | ATP + 6-hydroxymethyl dihydropterin <-> AMP + H+ + 2-Amino-4-hydroxy-6-hydroxymethyl-7-8-dihydropteridinediphosphate | cytosol | 2.7.6.3 | O3K_20855 | -

Genes: O3K_03055, O3K_03660, O3K_08680, O3K_20855, O3K_19595, O3K_18725, O3K_15080, O3K_02265, O3K_14030, O3K_10890, O3K_07920

Subsystem: Folate biosynthesis